1196163.3 (emmamglass/PATHGENN): Amino sugar and nucleotide sugar metabolism
Organism: Listeria monocytogenes serotype 1/2b str. 10-0810
14 reactions and 21 genes.
The model file names no subsystems; reactions are grouped by the subsystem or pathway that their identifiers have in BiGG, VMH, KEGG or MetaCyc, so a group may be only a fragment of its pathway.
Identifiers like abra:BN85314460 are KEGG genes, often of other species, which seem to stand in for this genome's matching genes.

- Chitobiose + H2O ⇌ 2 N-Acetyl-beta-D-glucosamine in the cytosol. chitobiose N-acetylglucosaminohydrolase (EC 3.2.1.52), encoded by abra:BN85314460 or rbar:AWN76_000305 or aaxa:NCTC10138_00181 or pmuc:ING2E5A_2261.
- UDP-L-Ara4FN + H+ + Undecaprenylphosphate ⇌ Undecaprenyl phosphate alpha-L-Ara4FN + UDP in the cytosol. Udp-4-Deoxy-4-Formamido-L-Arabinose:Undecaprenyl-Phosphate 4-Deoxy-4-Formamido-L-Arabinosyltransferase (EC 2.4.2.-, 2.7.8.30), encoded by gpi:GPICK_12615 or acii:C4901_01075.
- NADP + UDP-MurNAc ⇌ NADPH + H+ + UDP-N-acetylglucosamine enolpyruvate in the cytosol. UDP-N-acetylmuramate:NADP+ oxidoreductase (EC 1.1.1.158, 1.3.1.98), encoded by lmf:LMOf2365_1439.
- UDP-MurNAc + NAD ⇌ NADH + H+ + UDP-N-acetylglucosamine enolpyruvate in the cytosol. UDP-N-acetylmuramate:NADP+ oxidoreductase (EC 1.1.1.158, 1.3.1.98), encoded by lmf:LMOf2365_1439.
- N-Acetylmuramate + Protein N-pros-phosphohistidine ⇌ Protein histidine + 2-acetamido-3-O-[(1R)-1-carboxylatoethyl]-2-deoxy-6-O-phosphonato-beta-D-glucopyranose in the cytosol. Protein-N(pai)-phosphohistidine:sugar N(pai)-phosphotransferase (EC 2.7.1.69), encoded by lmn:LM5578_1099.
- 2-acetamido-3-O-[(1R)-1-carboxylatoethyl]-2-deoxy-6-O-phosphonato-beta-D-glucopyranose + H2O ⇌ D-Lactate + N-Acetyl-D-glucosamine 6-phosphate in the cytosol. N-Acetylmuramate 6-Phosphate Hydro-Lyase (N-Acetyl-D-Glucosamine 6-Phosphate Forming) (EC 4.2.1.126), encoded by lmf:LMOf2365_1682.
- N-Acetyl-D-glucosamine 6-phosphate ⇌ N-Acetylmannosamine 6-phosphate in the cytosol. N-Acetyl-D-glucosamine 6-phosphate 2-epimerase (EC 5.1.3.9), encoded by lmc:Lm4b_02774.
- H2O + N-Acetyl-D-glucosamine 6-phosphate ⇌ Acetate + D-Glucosamine phosphate in the cytosol. N-Acetyl-D-glucosamine-6-phosphate amidohydrolase (EC 3.5.1.25), encoded by lmw:LMOSLCC2755_0957 or lmf:LMOf2365_2141.
- D-Glucosamine phosphate + H2O ⇌ 6-O-phosphonato-beta-D-fructofuranose + NH3 in the cytosol. D-Glucosamine-6-Phosphate Aminohydrolase (Ketol Isomerizing) (EC 3.5.99.6), encoded by lmf:LMOf2365_0977 or lef:LJPFL01_0970 or bag:Bcoa_0838 or lmh:LMHCC_0247.
- D-Glucosamine phosphate ⇌ D-Glucosamine1-phosphate in the cytosol. Phosphoglucosamine Mutase (EC 5.4.2.10), encoded by lmf:LMOf2365_2151.
- Acetyl-CoA + D-Glucosamine1-phosphate → CoA + H+ + N-Acetyl-D-glucosamine1-phosphate in the cytosol. Glucosamine-1-Phosphate N-Acetyltransferase (EC 2.3.1.157), encoded by lmf:LMOf2365_0209.
- N-Acetyl-D-glucosamine1-phosphate + UTP ⇌ PPi + UDP-N-acetylglucosamine in the cytosol. Udp-N-Acetylglucosamine Diphosphorylase (EC 2.7.7.23), encoded by lmf:LMOf2365_0209.
- UDP-N-acetylglucosamine + Phosphoenolpyruvate → UDP-N-acetylglucosamine enolpyruvate + Phosphate in the cytosol. Phosphoenolpyruvate:Udp-N-Acetyl-D-Glucosamine 1-Carboxyvinyl-Transferase (EC 2.5.1.7), encoded by lmf:LMOf2365_2499 or lmw:LMOSLCC2755_2558.
- UDP-N-acetylglucosamine ⇌ UDP-N-acetyl-D-mannosamine in the cytosol. UDP-N-acetyl-D-glucosamine 2-epimerase (EC 5.1.3.14), encoded by lmf:LMOf2365_2510.